Pathway: Metabolic pathways - Syntrophobacter fumaroxidans (part 1 of 7)
KEGG pathway sfu01100
Organism: Syntrophobacter fumaroxidans (Prokaryotes > Bacteria > Thermodesulfobacteriota > Syntrophobacter)
The steps and any description are KEGG's general ones. This genome's genes are matched to them by orthology.
Class: Pathway map

[Valine/isoleucine biosynthesis, pyruvate => valine / 2-oxobutanoate => isoleucine (module M00019, complete in this genome)]
Step 1: Pyruvate <=> (S)-2-Acetolactate. (S)-2-Acetolactate + CO2 <=> 2 Pyruvate (R00226, EC 2.2.1.6). Catalysed by acetolactate synthase I/II/III large subunit: Sfum_2981, Sfum_2982, Sfum_3023, Sfum_3024; acetolactate synthase I/III small subunit: Sfum_2980, Sfum_2983, Sfum_3022, Sfum_3025.
Step 2: (S)-2-Acetolactate <=> 3-Hydroxy-3-methyl-2-oxobutanoic acid (R05071, EC 1.1.1.86). Catalysed by ketol-acid reductoisomerase: Sfum_2984, Sfum_3026.
Step 3: 3-Hydroxy-3-methyl-2-oxobutanoic acid => (R)-2,3-Dihydroxy-3-methylbutanoate. (R)-2,3-Dihydroxy-3-methylbutanoate + NADP+ <=> 3-Hydroxy-3-methyl-2-oxobutanoic acid + NADPH + H+ (R04440, EC 1.1.1.86). Catalysed by ketol-acid reductoisomerase: Sfum_2984, Sfum_3026.
Alternative to steps 2-3: (S)-2-Acetolactate => (R)-2,3-Dihydroxy-3-methylbutanoate. (R)-2,3-Dihydroxy-3-methylbutanoate + NADP+ <=> (S)-2-Acetolactate + NADPH + H+ (R04439, EC 1.1.1.86). Catalysed by ketol-acid reductoisomerase: Sfum_2984, Sfum_3026.
Step 4: (R)-2,3-Dihydroxy-3-methylbutanoate <=> 3-Methyl-2-oxobutanoic acid. (R)-2,3-Dihydroxy-3-methylbutanoate <=> 3-Methyl-2-oxobutanoic acid + H2O (R04441, EC 4.2.1.9). Catalysed by dihydroxy-acid dehydratase: Sfum_0356.
Step 5: 3-Methyl-2-oxobutanoic acid <=> L-Valine. L-Valine + 2-Oxoglutarate <=> 3-Methyl-2-oxobutanoic acid + L-Glutamate (R01214, EC 2.6.1.42). Catalysed by branched-chain amino acid aminotransferase: Sfum_3098, Sfum_3708.
Step 6: New starting compound: 2-Oxobutanoate <=> (S)-2-Aceto-2-hydroxybutanoate. Pyruvate + 2-Oxobutanoate <=> (S)-2-Aceto-2-hydroxybutanoate + CO2 (R08648, EC 2.2.1.6). Catalysed by acetolactate synthase I/II/III large subunit: Sfum_2981, Sfum_2982, Sfum_3023, Sfum_3024; acetolactate synthase I/III small subunit: Sfum_2980, Sfum_2983, Sfum_3022, Sfum_3025.
Step 7: (S)-2-Aceto-2-hydroxybutanoate <=> (R)-3-Hydroxy-3-methyl-2-oxopentanoate (R05069, EC 1.1.1.86). Catalysed by ketol-acid reductoisomerase: Sfum_2984, Sfum_3026.
Step 8: (R)-3-Hydroxy-3-methyl-2-oxopentanoate => (R)-2,3-Dihydroxy-3-methylpentanoate. (R)-2,3-Dihydroxy-3-methylpentanoate + NADP+ <=> (R)-3-Hydroxy-3-methyl-2-oxopentanoate + NADPH + H+ (R05068, EC 1.1.1.86). Catalysed by ketol-acid reductoisomerase: Sfum_2984, Sfum_3026.
Step 9: (R)-2,3-Dihydroxy-3-methylpentanoate <=> (S)-3-Methyl-2-oxopentanoic acid. (R)-2,3-Dihydroxy-3-methylpentanoate <=> (S)-3-Methyl-2-oxopentanoic acid + H2O (R05070, EC 4.2.1.9). Catalysed by dihydroxy-acid dehydratase: Sfum_0356.
Step 10: (S)-3-Methyl-2-oxopentanoic acid <=> L-Isoleucine. L-Isoleucine + 2-Oxoglutarate <=> (S)-3-Methyl-2-oxopentanoic acid + L-Glutamate (R02199, EC 2.6.1.42). Catalysed by branched-chain amino acid aminotransferase: Sfum_3098, Sfum_3708.

[Glycolysis (Embden-Meyerhof pathway), glucose => pyruvate (module M00001, complete in this genome)]
Step 1: alpha-D-Glucose <=> alpha-D-Glucose 6-phosphate. ATP + alpha-D-Glucose <=> ADP + alpha-D-Glucose 6-phosphate (R01786, EC 2.7.1.2). Catalysed by glucokinase: Sfum_1913, Sfum_1953.
Step 2: alpha-D-Glucose 6-phosphate <=> D-Fructose 6-phosphate (R13199, EC 5.3.1.9). Catalysed by glucose-6-phosphate isomerase: Sfum_1952, Sfum_3591.
Step 3: D-Fructose 6-phosphate <=> D-Fructose 1,6-bisphosphate. ATP + D-Fructose 6-phosphate <=> ADP + D-Fructose 1,6-bisphosphate (R00756, EC 2.7.1.11). Catalysed by 6-phosphofructokinase 1: Sfum_2958; ATP-dependent phosphofructokinase / diphosphate-dependent phosphofructokinase: Sfum_3671.
Step 4: D-Fructose 1,6-bisphosphate <=> Glycerone phosphate + D-Glyceraldehyde 3-phosphate (R01068, EC 4.1.2.13). Catalysed by fructose-bisphosphate aldolase, class II: Sfum_1469, Sfum_2461; fructose-bisphosphate aldolase, class I: Sfum_3085.
Step 5: Glycerone phosphate <=> D-Glyceraldehyde 3-phosphate. D-Glyceraldehyde 3-phosphate <=> Glycerone phosphate (R01015, EC 5.3.1.1). Catalysed by triosephosphate isomerase (TIM): Sfum_2059.
Step 6: D-Glyceraldehyde 3-phosphate <=> 3-Phospho-D-glyceroyl phosphate. D-Glyceraldehyde 3-phosphate + Orthophosphate + NAD+ <=> 3-Phospho-D-glyceroyl phosphate + NADH + H+ (R01061, EC 1.2.1.12). Catalysed by glyceraldehyde 3-phosphate dehydrogenase (phosphorylating): Sfum_1468, Sfum_2061, Sfum_2062.
Step 7: 3-Phospho-D-glyceroyl phosphate <=> 3-Phospho-D-glycerate. ATP + 3-Phospho-D-glycerate <=> ADP + 3-Phospho-D-glyceroyl phosphate (R01512, EC 2.7.2.3). Catalysed by phosphoglycerate kinase: Sfum_2060.
Step 8: 3-Phospho-D-glycerate <=> 2-Phospho-D-glycerate. 2-Phospho-D-glycerate <=> 3-Phospho-D-glycerate (R01518, EC 5.4.2.11, 5.4.2.12). Catalysed by 2,3-bisphosphoglycerate-dependent phosphoglycerate mutase: Sfum_1477; 2,3-bisphosphoglycerate-independent phosphoglycerate mutase: Sfum_2410; 2,3-bisphosphoglycerate-independent phosphoglycerate mutase: Sfum_1217.
Step 9: 2-Phospho-D-glycerate <=> Phosphoenolpyruvate. 2-Phospho-D-glycerate <=> Phosphoenolpyruvate + H2O (R00658, EC 4.2.1.11). Catalysed by enolase 1/2/3: Sfum_0078.
Step 10: Phosphoenolpyruvate <=> Pyruvate. ATP + Pyruvate <=> ADP + Phosphoenolpyruvate (R00200, EC 2.7.1.40). Catalysed by pyruvate kinase: Sfum_1475, Sfum_2959.

[Lysine biosynthesis, DAP aminotransferase pathway, aspartate => lysine (module M00527, complete in this genome)]
Step 1: L-Aspartate <=> 4-Phospho-L-aspartate. ATP + L-Aspartate <=> ADP + 4-Phospho-L-aspartate (R00480, EC 2.7.2.4). Catalysed by aspartate kinase: Sfum_2173.
Step 2: 4-Phospho-L-aspartate <=> L-Aspartate 4-semialdehyde. L-Aspartate 4-semialdehyde + Orthophosphate + NADP+ <=> 4-Phospho-L-aspartate + NADPH + H+ (R02291, EC 1.2.1.11). Catalysed by aspartate-semialdehyde dehydrogenase: Sfum_2990, Sfum_3032.
Step 3: L-Aspartate 4-semialdehyde <=> (2S,4S)-4-Hydroxy-2,3,4,5-tetrahydrodipicolinate. L-Aspartate 4-semialdehyde + Pyruvate <=> (2S,4S)-4-Hydroxy-2,3,4,5-tetrahydrodipicolinate + H2O (R10147, EC 4.3.3.7). Catalysed by 4-hydroxy-tetrahydrodipicolinate synthase: Sfum_0056.
Step 4: (2S,4S)-4-Hydroxy-2,3,4,5-tetrahydrodipicolinate <=> 2,3,4,5-Tetrahydrodipicolinate. 2,3,4,5-Tetrahydrodipicolinate + NAD+ + H2O <=> (2S,4S)-4-Hydroxy-2,3,4,5-tetrahydrodipicolinate + NADH + H+ (R04198, EC 1.17.1.8). Catalysed by 4-hydroxy-tetrahydrodipicolinate reductase: Sfum_0055. Alternatively: 2,3,4,5-Tetrahydrodipicolinate + NADP+ + H2O <=> (2S,4S)-4-Hydroxy-2,3,4,5-tetrahydrodipicolinate + NADPH + H+ (R04199, EC 1.17.1.8). Catalysed by 4-hydroxy-tetrahydrodipicolinate reductase: Sfum_0055.
Step 5: 2,3,4,5-Tetrahydrodipicolinate <=> LL-2,6-Diaminoheptanedioate. LL-2,6-Diaminoheptanedioate + 2-Oxoglutarate <=> 2,3,4,5-Tetrahydrodipicolinate + L-Glutamate + H2O (R07613, EC 2.6.1.83). Catalysed by LL-diaminopimelate aminotransferase: Sfum_0054.
Step 6: LL-2,6-Diaminoheptanedioate <=> meso-2,6-Diaminoheptanedioate (R02735, EC 5.1.1.7). Catalysed by diaminopimelate epimerase: Sfum_0057.
Step 7: meso-2,6-Diaminoheptanedioate <=> L-Lysine. meso-2,6-Diaminoheptanedioate <=> L-Lysine + CO2 (R00451, EC 4.1.1.20). Catalysed by diaminopimelate decarboxylase: Sfum_0058.

[PreQ1 biosynthesis, GTP => 7-Aminomethyl-7-deazaguanine (module M00988, complete in this genome)]
Step 1: GTP <=> Formamidopyrimidine nucleoside triphosphate. GTP + H2O <=> Formamidopyrimidine nucleoside triphosphate (R00428, EC 3.5.4.16). Catalysed by GTP cyclohydrolase IB: Sfum_4100.
Step 2: Formamidopyrimidine nucleoside triphosphate <=> 2,5-Diaminopyrimidine nucleoside triphosphate. Formamidopyrimidine nucleoside triphosphate + H2O <=> 2,5-Diaminopyrimidine nucleoside triphosphate + Formate (R05046, EC 3.5.4.16). Catalysed by GTP cyclohydrolase IB: Sfum_4100.
Step 3: 2,5-Diaminopyrimidine nucleoside triphosphate <=> 2,5-Diamino-6-(5'-triphosphoryl-3',4'-trihydroxy-2'-oxopentyl)-amino-4-oxopyrimidine (R05048, EC 3.5.4.16). Catalysed by GTP cyclohydrolase IB: Sfum_4100.
Step 4: 2,5-Diamino-6-(5'-triphosphoryl-3',4'-trihydroxy-2'-oxopentyl)-amino-4-oxopyrimidine <=> 7,8-Dihydroneopterin 3'-triphosphate. 7,8-Dihydroneopterin 3'-triphosphate + H2O <=> 2,5-Diamino-6-(5'-triphosphoryl-3',4'-trihydroxy-2'-oxopentyl)-amino-4-oxopyrimidine (R04639, EC 3.5.4.16). Catalysed by GTP cyclohydrolase IB: Sfum_4100.
Step 5: 7,8-Dihydroneopterin 3'-triphosphate <=> 6-Carboxy-5,6,7,8-tetrahydropterin. 7,8-Dihydroneopterin 3'-triphosphate + H2O <=> 6-Carboxy-5,6,7,8-tetrahydropterin + Acetaldehyde + Triphosphate (R09959, EC 4.1.2.50). Catalysed by 6-pyruvoyltetrahydropterin/6-carboxytetrahydropterin synthase: Sfum_0003, Sfum_1986.
Step 6: 6-Carboxy-5,6,7,8-tetrahydropterin <=> 7-Carboxy-7-carbaguanine. 6-Carboxy-5,6,7,8-tetrahydropterin <=> 7-Carboxy-7-carbaguanine + Ammonia (R10002, EC 4.3.99.3). Catalysed by 7-carboxy-7-deazaguanine synthase: Sfum_1985.
Step 7: 7-Carboxy-7-carbaguanine <=> 7-Cyano-7-carbaguanine. 2 ATP + Ammonia + 7-Carboxy-7-carbaguanine <=> 2 AMP + 2 Diphosphate + 7-Cyano-7-carbaguanine (R09978, EC 6.3.4.20). Catalysed by 7-cyano-7-deazaguanine synthase: Sfum_1984.
Step 8: 7-Cyano-7-carbaguanine <=> 7-Aminomethyl-7-carbaguanine. 7-Aminomethyl-7-carbaguanine + 2 NADP+ <=> 7-Cyano-7-carbaguanine + 2 NADPH + 2 H+ (R07605, EC 1.7.1.13). Catalysed by 7-cyano-7-deazaguanine reductase: Sfum_1983.

[Shikimate pathway, phosphoenolpyruvate + erythrose-4P => chorismate (module M00022, complete in this genome)]
Step 1: Phosphoenolpyruvate + D-Erythrose 4-phosphate <=> 2-Dehydro-3-deoxy-D-arabino-heptonate 7-phosphate. Phosphoenolpyruvate + D-Erythrose 4-phosphate + H2O <=> 2-Dehydro-3-deoxy-D-arabino-heptonate 7-phosphate + Orthophosphate (R01826, EC 2.5.1.54). Catalysed by 3-deoxy-7-phosphoheptulonate synthase: Sfum_1777, Sfum_3724, Sfum_3766.
Step 2: 2-Dehydro-3-deoxy-D-arabino-heptonate 7-phosphate <=> 3-Dehydroquinate. 2-Dehydro-3-deoxy-D-arabino-heptonate 7-phosphate <=> 3-Dehydroquinate + Orthophosphate (R03083, EC 4.2.3.4). Catalysed by 3-dehydroquinate synthase: Sfum_2494.
Step 3: 3-Dehydroquinate <=> 3-Dehydroshikimate. 3-Dehydroquinate <=> 3-Dehydroshikimate + H2O (R03084, EC 4.2.1.10). Catalysed by 3-dehydroquinate dehydratase I: Sfum_2722.
Step 4: 3-Dehydroshikimate <=> Shikimate. Shikimate + NADP+ <=> 3-Dehydroshikimate + NADPH + H+ (R02413, EC 1.1.1.25). Catalysed by shikimate dehydrogenase: Sfum_2721.
Step 5: Shikimate <=> Shikimate 3-phosphate. ATP + Shikimate <=> ADP + Shikimate 3-phosphate (R02412, EC 2.7.1.71). Catalysed by shikimate kinase: Sfum_1639.
Step 6: Shikimate 3-phosphate <=> 5-O-(1-Carboxyvinyl)-3-phosphoshikimate. Phosphoenolpyruvate + Shikimate 3-phosphate <=> Orthophosphate + 5-O-(1-Carboxyvinyl)-3-phosphoshikimate (R03460, EC 2.5.1.19). Catalysed by 3-phosphoshikimate 1-carboxyvinyltransferase: Sfum_2720.
Step 7: 5-O-(1-Carboxyvinyl)-3-phosphoshikimate <=> Chorismate. 5-O-(1-Carboxyvinyl)-3-phosphoshikimate <=> Chorismate + Orthophosphate (R01714, EC 4.2.3.5). Catalysed by chorismate synthase: Sfum_0041.

[Citrate cycle, first carbon oxidation, oxaloacetate => 2-oxoglutarate (module M00010, complete in this genome)]
Step 1: Oxaloacetate + Acetyl-CoA <=> Citrate. Citrate + CoA <=> Acetyl-CoA + H2O + Oxaloacetate (R00351, EC 2.3.3.1, 2.3.3.3, 2.3.3.5). Catalysed by citrate synthase: Sfum_1533, Sfum_2105; citrate (Re)-synthase: Sfum_1009, Sfum_3301.
Step 2: Citrate <=> Isocitrate. Citrate <=> cis-Aconitate + H2O (R01325, EC 4.2.1.3). Catalysed by aconitate hydratase: Sfum_2106. Then: Isocitrate <=> cis-Aconitate + H2O (R01900, EC 4.2.1.3). Catalysed by aconitate hydratase: Sfum_2106. Alternatively: Citrate <=> Isocitrate (R01324, EC 4.2.1.3). Catalysed by aconitate hydratase: Sfum_2106.
Step 3: Isocitrate <=> 2-Oxoglutarate. Isocitrate + NADP+ <=> Oxalosuccinate + NADPH + H+ (R01899, EC 1.1.1.42). Catalysed by isocitrate dehydrogenase: Sfum_3896. Then: Oxalosuccinate <=> 2-Oxoglutarate + CO2 (R00268, EC 1.1.1.42). Catalysed by isocitrate dehydrogenase: Sfum_3896. Alternatively: Isocitrate + NADP+ <=> 2-Oxoglutarate + CO2 + NADPH + H+ (R00267, EC 1.1.1.42). Catalysed by isocitrate dehydrogenase: Sfum_3896.

[UDP-MurNAc biosynthesis, Fru-6P => UDP-MurNAc (module M00995, complete in this genome)]
Step 1: D-Fructose 6-phosphate <=> D-Glucosamine 6-phosphate. L-Glutamine + D-Fructose 6-phosphate <=> L-Glutamate + D-Glucosamine 6-phosphate (R00768, EC 2.6.1.16). Catalysed by glutamine---fructose-6-phosphate transaminase (isomerizing): Sfum_2580.
Step 2: D-Glucosamine 6-phosphate <=> alpha-D-Glucosamine 1-phosphate. alpha-D-Glucosamine 1-phosphate <=> D-Glucosamine 6-phosphate (R02060, EC 5.4.2.10). Catalysed by phosphoglucosamine mutase: Sfum_2913.
Step 3: alpha-D-Glucosamine 1-phosphate <=> N-Acetyl-alpha-D-glucosamine 1-phosphate. Acetyl-CoA + alpha-D-Glucosamine 1-phosphate <=> CoA + N-Acetyl-alpha-D-glucosamine 1-phosphate (R05332, EC 2.3.1.157). Catalysed by bifunctional UDP-N-acetylglucosamine pyrophosphorylase / glucosamine-1-phosphate N-acetyltransferase: Sfum_2914, Sfum_3280.
Step 4: N-Acetyl-alpha-D-glucosamine 1-phosphate <=> UDP-N-acetyl-alpha-D-glucosamine. UTP + N-Acetyl-alpha-D-glucosamine 1-phosphate <=> Diphosphate + UDP-N-acetyl-alpha-D-glucosamine (R00416, EC 2.7.7.23). Catalysed by bifunctional UDP-N-acetylglucosamine pyrophosphorylase / glucosamine-1-phosphate N-acetyltransferase: Sfum_2914, Sfum_3280.
Step 5: UDP-N-acetyl-alpha-D-glucosamine <=> UDP-N-acetyl-3-(1-carboxyvinyl)-D-glucosamine. Phosphoenolpyruvate + UDP-N-acetyl-alpha-D-glucosamine <=> UDP-N-acetyl-3-(1-carboxyvinyl)-D-glucosamine + Orthophosphate (R00660, EC 2.5.1.7). Catalysed by UDP-N-acetylglucosamine 1-carboxyvinyltransferase: Sfum_1715.
Step 6: UDP-N-acetyl-3-(1-carboxyvinyl)-D-glucosamine <=> UDP-N-acetylmuramate. UDP-N-acetylmuramate + NAD+ <=> UDP-N-acetyl-3-(1-carboxyvinyl)-D-glucosamine + NADH + H+ (R03191, EC 1.3.1.98). Catalysed by UDP-N-acetylmuramate dehydrogenase: Sfum_3471. Alternatively: UDP-N-acetylmuramate + NADP+ <=> UDP-N-acetyl-3-(1-carboxyvinyl)-D-glucosamine + NADPH + H+ (R03192, EC 1.3.1.98). Catalysed by UDP-N-acetylmuramate dehydrogenase: Sfum_3471.

[Tryptophan biosynthesis, chorismate => tryptophan (module M00023, complete in this genome)]
Step 1: Chorismate <=> Anthranilate. Chorismate + Ammonia <=> Anthranilate + Pyruvate + H2O (R00985, EC 4.1.3.27). Catalysed by anthranilate synthase component I: Sfum_1776; anthranilate synthase component II: Sfum_1775. Alternatively: Chorismate + L-Glutamine <=> Anthranilate + Pyruvate + L-Glutamate (R00986, EC 4.1.3.27). Catalysed by anthranilate synthase component I: Sfum_1776; anthranilate synthase component II: Sfum_1775.
Step 2: Anthranilate <=> N-(5-Phospho-D-ribosyl)anthranilate. N-(5-Phospho-D-ribosyl)anthranilate + Diphosphate <=> Anthranilate + 5-Phospho-alpha-D-ribose 1-diphosphate (R01073, EC 2.4.2.18). Catalysed by anthranilate phosphoribosyltransferase: Sfum_0769, Sfum_1774.
Step 3: N-(5-Phospho-D-ribosyl)anthranilate <=> 1-(2-Carboxyphenylamino)-1-deoxy-D-ribulose 5-phosphate (R03509, EC 5.3.1.24). Catalysed by phosphoribosylanthranilate isomerase: Sfum_1772.
Step 4: 1-(2-Carboxyphenylamino)-1-deoxy-D-ribulose 5-phosphate <=> Indoleglycerol phosphate. 1-(2-Carboxyphenylamino)-1-deoxy-D-ribulose 5-phosphate <=> Indoleglycerol phosphate + CO2 + H2O (R03508, EC 4.1.1.48). Catalysed by indole-3-glycerol phosphate synthase: Sfum_1773.
Step 5: Indoleglycerol phosphate <=> L-Tryptophan. L-Serine + Indoleglycerol phosphate <=> L-Tryptophan + D-Glyceraldehyde 3-phosphate + H2O (R02722, EC 4.2.1.20). Catalysed by tryptophan synthase alpha chain: Sfum_1770; tryptophan synthase beta chain: Sfum_1771; tryptophan synthase beta chain: Sfum_2404.

[Ornithine biosynthesis, glutamate => ornithine (module M00028, complete in this genome)]
Step 1: L-Glutamate <=> N-Acetyl-L-glutamate. Acetyl-CoA + L-Glutamate <=> CoA + N-Acetyl-L-glutamate (R00259, EC 2.3.1.1). Catalysed by amino-acid N-acetyltransferase: Sfum_1203; glutamate N-acetyltransferase / amino-acid N-acetyltransferase: Sfum_1201.
Step 2: N-Acetyl-L-glutamate <=> N-Acetyl-L-glutamate 5-phosphate. ATP + N-Acetyl-L-glutamate <=> ADP + N-Acetyl-L-glutamate 5-phosphate (R02649, EC 2.7.2.8). Catalysed by acetylglutamate kinase: Sfum_0064.
Step 3: N-Acetyl-L-glutamate 5-phosphate <=> N-Acetyl-L-glutamate 5-semialdehyde. N-Acetyl-L-glutamate 5-semialdehyde + Orthophosphate + NADP+ <=> N-Acetyl-L-glutamate 5-phosphate + NADPH + H+ (R03443, EC 1.2.1.38). Catalysed by N-acetyl-gamma-glutamyl-phosphate reductase: Sfum_1667.
Step 4: N-Acetyl-L-glutamate 5-semialdehyde <=> N-Acetylornithine. N-Acetylornithine + 2-Oxoglutarate <=> N-Acetyl-L-glutamate 5-semialdehyde + L-Glutamate (R02283, EC 2.6.1.11). Catalysed by acetylornithine/N-succinyldiaminopimelate aminotransferase: Sfum_0063.
Step 5: N-Acetylornithine <=> L-Ornithine. N-Acetylornithine + H2O <=> Acetate + L-Ornithine (R00669, EC 3.5.1.16). Catalysed by acetylornithine deacetylase: Sfum_0989. Alternatively: N-Acetylornithine + L-Glutamate <=> L-Ornithine + N-Acetyl-L-glutamate (R02282, EC 2.3.1.35). Catalysed by glutamate N-acetyltransferase / amino-acid N-acetyltransferase: Sfum_1201.

[Trehalose biosynthesis, D-glucose-1P => trehalose (module M00565, complete in this genome)]
Step 1: D-Glucose 1-phosphate <=> ADP-glucose. ATP + D-Glucose 1-phosphate <=> Diphosphate + ADP-glucose (R00948, EC 2.7.7.27). Catalysed by glucose-1-phosphate adenylyltransferase: Sfum_3485.
Step 2: ADP-glucose <=> Amylose. ADP-glucose + Amylose <=> ADP + Amylose (R02421, EC 2.4.1.21). Catalysed by starch synthase: Sfum_2113.
Step 3: Amylose <=> Starch (R02110, EC 2.4.1.18). Catalysed by 1,4-alpha-glucan branching enzyme: Sfum_0359, Sfum_3451.
Step 4: Starch <=> Maltodextrin. Starch + n H2O <=> (n+1) Maltodextrin (R11261, EC 3.2.1.68). Catalysed by isoamylase: Sfum_1471, Sfum_2956.
Step 5: Maltodextrin <=> 1-alpha-D-[(1->4)-alpha-D-Glucosyl](n-1)-alpha-D-glucopyranoside (R01824, EC 5.4.99.15). Catalysed by (1->4)-alpha-D-glucan 1-alpha-D-glucosylmutase: Sfum_2351.
Step 6: 1-alpha-D-[(1->4)-alpha-D-Glucosyl](n-1)-alpha-D-glucopyranoside <=> alpha,alpha-Trehalose. 1-alpha-D-[(1->4)-alpha-D-Glucosyl](n-1)-alpha-D-glucopyranoside + H2O <=> alpha,alpha-Trehalose + Maltodextrin (R11256, EC 3.2.1.141). Catalysed by maltooligosyltrehalose trehalohydrolase: Sfum_2349.

[Adenine ribonucleotide degradation, AMP => Urate (module M00958, complete in this genome)]
Step 1: AMP <=> IMP. Reaction R00181. No gene is listed for this step.
Step 2: IMP <=> Inosine. IMP + H2O <=> Inosine + Orthophosphate (R01126, EC 3.1.3.5). Catalysed by 5'/3'-nucleotidase: Sfum_1169.
Step 3: From the substrate of step 1: AMP <=> Adenosine. AMP + H2O <=> Adenosine + Orthophosphate (R00183, EC 3.1.3.5). Catalysed by 5'/3'-nucleotidase: Sfum_1169.
Step 4: Adenosine <=> Inosine. Adenosine + H2O <=> Inosine + Ammonia (R01560, EC 3.5.4.4). Catalysed by purine-nucleoside/S-methyl-5'-thioadenosine phosphorylase / adenosine deaminase: Sfum_2852.
Step 5: Inosine <=> Hypoxanthine. Inosine + Orthophosphate <=> Hypoxanthine + alpha-D-Ribose 1-phosphate (R01863, EC 2.4.2.1). Catalysed by purine-nucleoside phosphorylase: Sfum_2962; purine-nucleoside/S-methyl-5'-thioadenosine phosphorylase / adenosine deaminase: Sfum_2852.
Step 6: Hypoxanthine <=> Xanthine. Hypoxanthine + NAD+ + H2O <=> Xanthine + NADH + H+ (R01768, EC 1.17.1.4). Catalysed by xanthine dehydrogenase YagR molybdenum-binding subunit: Sfum_2510; xanthine dehydrogenase YagS FAD-binding subunit: Sfum_2511; xanthine dehydrogenase YagT iron-sulfur-binding subunit: Sfum_2509.
Step 7: Xanthine <=> Urate. Xanthine + NAD+ + H2O <=> Urate + NADH + H+ (R02103, EC 1.17.1.4). Catalysed by xanthine dehydrogenase YagR molybdenum-binding subunit: Sfum_2510; xanthine dehydrogenase YagS FAD-binding subunit: Sfum_2511; xanthine dehydrogenase YagT iron-sulfur-binding subunit: Sfum_2509.

[Menaquinone biosynthesis, futalosine pathway (module M00930, complete in this genome)]
Step 1: Chorismate <=> 3-[(1-Carboxyvinyl)oxy]benzoate. Chorismate <=> 3-[(1-Carboxyvinyl)oxy]benzoate + H2O (R10666, EC 4.2.1.151). Catalysed by chorismate dehydratase: Sfum_3086.
Step 2: 3-[(1-Carboxyvinyl)oxy]benzoate <=> 6-Amino-6-deoxyfutalosine. S-Adenosyl-L-methionine + 3-[(1-Carboxyvinyl)oxy]benzoate + H2O <=> 6-Amino-6-deoxyfutalosine + L-Methionine + HCO3- (R10667, EC 2.5.1.120). Catalysed by aminodeoxyfutalosine synthase: Sfum_3089.
Step 3: 6-Amino-6-deoxyfutalosine <=> Futalosine. 6-Amino-6-deoxyfutalosine + H2O <=> Futalosine + Ammonia (R10695, EC 3.5.4.40). Catalysed by aminodeoxyfutalosine deaminase: Sfum_3087.
Step 4: Futalosine <=> Dehypoxanthine futalosine. Futalosine + H2O <=> Dehypoxanthine futalosine + Hypoxanthine (R08587, EC 3.2.2.26). Catalysed by futalosine hydrolase: Sfum_1814.
Step 5: Dehypoxanthine futalosine <=> Cyclic dehypoxanthine futalosine. Dehypoxanthine futalosine + S-Adenosyl-L-methionine <=> Cyclic dehypoxanthine futalosine + 5'-Deoxyadenosine + L-Methionine (R08588, EC 1.21.98.1). Catalysed by cyclic dehypoxanthinyl futalosine synthase: Sfum_3088.
Step 6: Cyclic dehypoxanthine futalosine <=> 1,4-Dihydroxy-6-naphthoate. Cyclic dehypoxanthine futalosine <=> 1,4-Dihydroxy-6-naphthoate + Glycerone (R08589, EC 4.1.99.29). Catalysed by 5,8-dihydroxy-2-naphthoate synthase: Sfum_1815.

[Guanine ribonucleotide biosynthesis, IMP => GDP,GTP (module M00050, complete in this genome)]
Step 1: IMP <=> Xanthosine 5'-phosphate. IMP + NAD+ + H2O <=> Xanthosine 5'-phosphate + NADH + H+ (R01130, EC 1.1.1.205). Catalysed by IMP dehydrogenase: Sfum_2122.
Step 2: Xanthosine 5'-phosphate <=> GMP. ATP + Xanthosine 5'-phosphate + Ammonia <=> AMP + Diphosphate + GMP (R01230, EC 6.3.5.2). Catalysed by GMP synthase (glutamine-hydrolysing): Sfum_2123, Sfum_3619. Alternatively: ATP + Xanthosine 5'-phosphate + L-Glutamine + H2O <=> AMP + Diphosphate + GMP + L-Glutamate (R01231, EC 6.3.5.2). Catalysed by GMP synthase (glutamine-hydrolysing): Sfum_2123, Sfum_3619.
Step 3: GMP <=> GDP. ATP + GMP <=> ADP + GDP (R00332, EC 2.7.4.8). Catalysed by guanylate kinase: Sfum_3630.
Step 4: GDP <=> GTP. ATP + GDP <=> ADP + GTP (R00330, EC 2.7.4.6). Catalysed by nucleoside-diphosphate kinase: Sfum_0500.

[Pyrimidine ribonucleotide biosynthesis, UMP => UDP/UTP,CDP/CTP (module M00052, complete in this genome)]
Step 1: UMP <=> UDP. ATP + UMP <=> ADP + UDP (R00158, EC 2.7.4.22). Catalysed by uridylate kinase: Sfum_1780.
Step 2: UDP <=> UTP. ATP + UDP <=> ADP + UTP (R00156, EC 2.7.4.6). Catalysed by nucleoside-diphosphate kinase: Sfum_0500.
Step 3: UTP <=> CTP. ATP + UTP + Ammonia <=> ADP + Orthophosphate + CTP (R00571, EC 6.3.4.2). Catalysed by CTP synthase: Sfum_2075. Alternatively: ATP + UTP + L-Glutamine + H2O <=> ADP + Orthophosphate + CTP + L-Glutamate (R00573, EC 6.3.4.2). Catalysed by CTP synthase: Sfum_2075.
Step 4: CTP <=> CDP. ATP + CDP <=> ADP + CTP (R00570, EC 2.7.4.6). Catalysed by nucleoside-diphosphate kinase: Sfum_0500.

[ADP-LDmanHep biosynthesis, sedoheptulose-7P => ADP-LDmanHep (module M00064, complete in this genome)]
Step 1: Sedoheptulose 7-phosphate <=> D-glycero-beta-D-manno-Heptose 7-phosphate (R05645, EC 5.3.1.28). Catalysed by D-sedoheptulose 7-phosphate isomerase: Sfum_3206.
Step 2: D-glycero-beta-D-manno-Heptose 7-phosphate <=> D-glycero-beta-D-manno-Heptose 1,7-bisphosphate. ATP + D-glycero-beta-D-manno-Heptose 7-phosphate <=> ADP + D-glycero-beta-D-manno-Heptose 1,7-bisphosphate (R05646, EC 2.7.1.167). Catalysed by D-glycero-beta-D-manno-heptose-7-phosphate kinase: Sfum_3634.
Step 3: D-glycero-beta-D-manno-Heptose 1,7-bisphosphate <=> D-glycero-beta-D-manno-Heptose 1-phosphate. D-glycero-beta-D-manno-Heptose 1,7-bisphosphate + H2O <=> D-glycero-beta-D-manno-Heptose 1-phosphate + Orthophosphate (R05647, EC 3.1.3.82). Catalysed by D-glycero-D-manno-heptose 1,7-bisphosphate phosphatase: Sfum_0877.
Step 4: D-glycero-beta-D-manno-Heptose 1-phosphate <=> ADP-D-glycero-beta-D-manno-heptose. ATP + D-glycero-beta-D-manno-Heptose 1-phosphate <=> Diphosphate + ADP-D-glycero-beta-D-manno-heptose (R05644, EC 2.7.7.70). Catalysed by D-glycero-beta-D-manno-heptose 1-phosphate adenylyltransferase: Sfum_1685.
Step 5: ADP-D-glycero-beta-D-manno-heptose <=> ADP-L-glycero-beta-D-manno-heptose (R05176, EC 5.1.3.20). Catalysed by ADP-L-glycero-D-manno-heptose 6-epimerase: Sfum_2748.

[NAD biosynthesis, aspartate => quinolinate => NAD (module M00115, complete in this genome)]
Step 1: L-Aspartate <=> Iminoaspartate. L-Aspartate + Oxygen <=> Iminoaspartate + Hydrogen peroxide (R00481, EC 1.4.3.16). Catalysed by L-aspartate oxidase: Sfum_0605, Sfum_4095.
Step 2: Iminoaspartate <=> Quinolinate. Quinolinate + 2 H2O + Orthophosphate <=> Iminoaspartate + Glycerone phosphate (R04292, EC 2.5.1.72). Catalysed by quinolinate synthase: Sfum_1600.
Step 3: Quinolinate <=> Nicotinate D-ribonucleotide. Nicotinate D-ribonucleotide + Diphosphate + CO2 <=> Quinolinate + 5-Phospho-alpha-D-ribose 1-diphosphate (R03348, EC 2.4.2.19). Catalysed by nicotinate-nucleotide pyrophosphorylase (carboxylating): Sfum_0193.
Step 4: Nicotinate D-ribonucleotide <=> Deamino-NAD+. ATP + Nicotinate D-ribonucleotide <=> Diphosphate + Deamino-NAD+ (R03005, EC 2.7.7.18). Catalysed by nicotinate-nucleotide adenylyltransferase: Sfum_3645.
Step 5: Deamino-NAD+ <=> NAD+. ATP + Deamino-NAD+ + L-Glutamine + H2O <=> AMP + Diphosphate + NAD+ + L-Glutamate (R00257, EC 6.3.5.1). Catalysed by NAD+ synthase (glutamine-hydrolysing): Sfum_0572.

[Pantothenate biosynthesis, valine/L-aspartate => pantothenate (module M00119, complete in this genome)]
Step 1: L-Valine <=> 3-Methyl-2-oxobutanoic acid. Reaction R01214 (Sfum_3098, Sfum_3708), as in step 5 of module M00019.
Step 2: 3-Methyl-2-oxobutanoic acid <=> 2-Dehydropantoate. 5,10-Methylenetetrahydrofolate + 3-Methyl-2-oxobutanoic acid + H2O <=> Tetrahydrofolate + 2-Dehydropantoate (R01226, EC 2.1.2.11). Catalysed by 3-methyl-2-oxobutanoate hydroxymethyltransferase: Sfum_2737.
Step 3: 2-Dehydropantoate <=> (R)-Pantoate. (R)-Pantoate + NADP+ <=> 2-Dehydropantoate + NADPH + H+ (R02472, EC 1.1.1.169). Catalysed by 2-dehydropantoate 2-reductase: Sfum_1736, Sfum_2753.
Step 4: New starting compound: L-Aspartate <=> beta-Alanine. L-Aspartate <=> beta-Alanine + CO2 (R00489, EC 4.1.1.11). Catalysed by aspartate 1-decarboxylase: Sfum_0368.
Step 5: (R)-Pantoate + beta-Alanine <=> Pantothenate. ATP + (R)-Pantoate + beta-Alanine <=> AMP + Diphosphate + Pantothenate (R02473, EC 6.3.2.1). Catalysed by pantoate--beta-alanine ligase: Sfum_0369.

[Pentose phosphate pathway, non-oxidative phase, fructose-6P => ribose-5P (module M00007, complete in this genome)]
Step 1: D-Fructose 6-phosphate + D-Glyceraldehyde 3-phosphate <=> D-Erythrose 4-phosphate + D-Xylulose 5-phosphate (R01067, EC 2.2.1.1). Catalysed by transketolase: Sfum_1302.
Step 2: D-Erythrose 4-phosphate + D-Fructose 6-phosphate <=> Sedoheptulose 7-phosphate + D-Glyceraldehyde 3-phosphate. Sedoheptulose 7-phosphate + D-Glyceraldehyde 3-phosphate <=> D-Erythrose 4-phosphate + D-Fructose 6-phosphate (R08575, EC 2.2.1.2). Catalysed by transaldolase: Sfum_0051.
Step 3: Sedoheptulose 7-phosphate + D-Glyceraldehyde 3-phosphate <=> D-Ribose 5-phosphate + D-Xylulose 5-phosphate (R01641, EC 2.2.1.1). Catalysed by transketolase: Sfum_1302.
Step 4: D-Xylulose 5-phosphate <=> D-Ribulose 5-phosphate. D-Ribulose 5-phosphate <=> D-Xylulose 5-phosphate (R01529, EC 5.1.3.1). Catalysed by ribulose-phosphate 3-epimerase: Sfum_1951.
Step 5: D-Ribulose 5-phosphate <=> D-Ribose 5-phosphate. D-Ribose 5-phosphate <=> D-Ribulose 5-phosphate (R01056, EC 5.3.1.6). Catalysed by ribose 5-phosphate isomerase B: Sfum_0934, Sfum_1376.

[Coenzyme A biosynthesis, pantothenate => CoA (module M00120, complete in this genome)]
Step 1: Pantothenate <=> D-4'-Phosphopantothenate. ATP + Pantothenate <=> ADP + D-4'-Phosphopantothenate (R03018, EC 2.7.1.33). Catalysed by type III pantothenate kinase: Sfum_0549.
Step 2: D-4'-Phosphopantothenate <=> (R)-4'-Phosphopantothenoyl-L-cysteine. CTP + D-4'-Phosphopantothenate + L-Cysteine <=> CMP + Diphosphate + (R)-4'-Phosphopantothenoyl-L-cysteine (R04231, EC 6.3.2.5). Catalysed by phosphopantothenoylcysteine decarboxylase / phosphopantothenate---cysteine ligase: Sfum_0467.
Step 3: (R)-4'-Phosphopantothenoyl-L-cysteine <=> Pantetheine 4'-phosphate. (R)-4'-Phosphopantothenoyl-L-cysteine <=> Pantetheine 4'-phosphate + CO2 (R03269, EC 4.1.1.36). Catalysed by phosphopantothenoylcysteine decarboxylase / phosphopantothenate---cysteine ligase: Sfum_0467.
Step 4: Pantetheine 4'-phosphate <=> Dephospho-CoA. ATP + Pantetheine 4'-phosphate <=> Diphosphate + Dephospho-CoA (R03035, EC 2.7.7.3). Catalysed by pantetheine-phosphate adenylyltransferase: Sfum_2992, Sfum_3034.
Step 5: Dephospho-CoA <=> CoA. ATP + Dephospho-CoA <=> ADP + CoA (R00130, EC 2.7.1.24). Catalysed by dephospho-CoA kinase: Sfum_0161.

[Biotin biosynthesis, pimeloyl-ACP/CoA => biotin (module M00123, complete in this genome)]
Step 1: Pimeloyl-[acyl-carrier protein] <=> 8-Amino-7-oxononanoate. Pimeloyl-[acyl-carrier protein] + L-Alanine <=> 8-Amino-7-oxononanoate + Acyl-carrier protein + CO2 (R10124, EC 2.3.1.47). Catalysed by 8-amino-7-oxononanoate synthase: Sfum_3712.
Step 2: New starting compound: Pimeloyl-CoA <=> 8-Amino-7-oxononanoate. Pimeloyl-CoA + L-Alanine <=> 8-Amino-7-oxononanoate + CoA + CO2 (R03210, EC 2.3.1.47). Catalysed by 8-amino-7-oxononanoate synthase: Sfum_3712.
